One subsystem of Hyphomicrobium-nitrativorans (paromita98/RECONSTRUCTION-OF-GENOME-SCALE-METABOLIC-MODEL), a genome-scale metabolic model of Hyphomicrobium nitrativorans: 38 reactions and 2 genes.

reaction | equation | compartment | EC | gene rule | PMID
Succinyl-CoA:acetyl-CoA C-acyltransferase | CoA + 3-Oxoadipyl-CoA → Acetyl-CoA + Succinyl-CoA | cytosol | 2.3.1.9, 2.3.1.16 | NC_022997_1_2401796_2400543 | -
acetyl-CoA:propanoyl-CoA 2-C-acetyltransferase | Acetyl-CoA + Propionyl-CoA ⇌ CoA + 2-Methylacetoacetyl-CoA | cytosol | 2.3.1.9, 2.3.1.16 | NC_022997_1_2401796_2400543 | -
butanoyl-CoA:acetyl-CoA C-butanoyltransferase | Acetyl-CoA + Butyryl-CoA ⇌ CoA + 3-Oxohexanoyl-CoA | cytosol | 2.3.1.9, 2.3.1.16 | NC_022997_1_2401796_2400543 | -
(S)-Hydroxyhexanoyl-CoA:NAD+ oxidoreductase | NAD + (S)-Hydroxyhexanoyl-CoA ⇌ H+ + NADH + 3-Oxohexanoyl-CoA | cytosol | 1.1.1.35 | NC_022997_1_2403866_2401920 | -
Octanoyl-CoA:acetyl-CoA C-acyltransferase | Acetyl-CoA + Octanoyl-CoA ⇌ CoA + 3-Oxodecanoyl-CoA | cytosol | 2.3.1.9, 2.3.1.16 | NC_022997_1_2401796_2400543 | -
(S)-Hydroxydecanoyl-CoA:NAD+ oxidoreductase | NAD + (S)-Hydroxydecanoyl-CoA ⇌ H+ + NADH + 3-Oxodecanoyl-CoA | cytosol | 1.1.1.35 | NC_022997_1_2403866_2401920 | -
myristoyl-CoA:acetylCoA C-myristoyltransferase | Acetyl-CoA + Myristoyl-CoA ⇌ CoA + 3-Oxopalmitoyl-CoA | cytosol | 2.3.1.9, 2.3.1.16 | NC_022997_1_2401796_2400543 | -
(S)-3-Hydroxyhexadecanoyl-CoA:NAD+ oxidoreductase | NAD + (S)-3-Hydroxyhexadecanoyl-CoA ⇌ H+ + NADH + 3-Oxopalmitoyl-CoA | cytosol | 1.1.1.35 | NC_022997_1_2403866_2401920 | -
Decanoyl-CoA:acetyl-CoA C-acyltransferase | Acetyl-CoA + Decanoyl-CoA ⇌ CoA + 3-Oxododecanoyl-CoA | cytosol | 2.3.1.9, 2.3.1.16 | NC_022997_1_2401796_2400543 | -
(S)-3-Hydroxydodecanoyl-CoA:NAD+ oxidoreductase | NAD + (S)-3-Hydroxydodecanoyl-CoA ⇌ H+ + NADH + 3-Oxododecanoyl-CoA | cytosol | 1.1.1.35 | NC_022997_1_2403866_2401920 | -
Hexanoyl-CoA:acetyl-CoA C-acyltransferase | Acetyl-CoA + Hexanoyl-CoA ⇌ CoA + 3-Oxooctanoyl-CoA | cytosol | 2.3.1.9, 2.3.1.16 | NC_022997_1_2401796_2400543 | -
(S)-Hydroxyoctanoyl-CoA:NAD+ oxidoreductase | NAD + (S)-Hydroxyoctanoyl-CoA ⇌ H+ + NADH + 3-Oxooctanoyl-CoA | cytosol | 1.1.1.35 | NC_022997_1_2403866_2401920 | -
rxn03796 | CoA + Benzoyl acetyl-CoA ⇌ H+ + Acetyl-CoA + Benzoyl-CoA | cytosol | 2.3.1.9, 2.3.1.16 | NC_022997_1_2401796_2400543 | -
Acyl-CoA:acetyl-CoA C-acyltransferase | Acetyl-CoA + Acyl-CoA ⇌ CoA + 3-Oxoacyl-CoA | cytosol | 2.3.1.9, 2.3.1.16 | NC_022997_1_2401796_2400543 | -
(3S)-3-Hydroxyacyl-CoA:NAD+ oxidoreductase | NAD + (S)-3-Hydroxyacyl-CoA ⇌ H+ + NADH + 3-Oxoacyl-CoA | cytosol | 1.1.1.35 | NC_022997_1_2403866_2401920 | -
Lauroyl-CoA:acetyl-CoA C-acyltransferase | Acetyl-CoA + Lauroyl-CoA ⇌ CoA + 3-Oxotetradecanoyl-CoA | cytosol | 2.3.1.9, 2.3.1.16 | NC_022997_1_2401796_2400543 | -
(S)-3-Hydroxytetradecanoyl-CoA:NAD+ oxidoreductase | H+ + NADH + 3-Oxotetradecanoyl-CoA → NAD + (S)-3-Hydroxytetradecanoyl-CoA | cytosol | 1.1.1.35 | NC_022997_1_2403866_2401920 | -
rxn07681 | Acetyl-CoA + OPC6-CoA ⇌ CoA + 3-Oxo-OPC8-CoA | cytosol | 2.3.1.9, 2.3.1.16 | NC_022997_1_2401796_2400543 | -
rxn07680 | NAD + 3-Hydroxy-OPC8-CoA ⇌ H+ + NADH + 3-Oxo-OPC8-CoA | cytosol | 1.1.1.35 | NC_022997_1_2403866_2401920 | -
rxn07685 | Acetyl-CoA + OPC4-CoA ⇌ CoA + 3-Oxo-OPC6-CoA | cytosol | 2.3.1.9, 2.3.1.16 | NC_022997_1_2401796_2400543 | -
rxn07684 | NAD + 3-Hydroxy-OPC6-CoA ⇌ H+ + NADH + 3-Oxo-OPC6-CoA | cytosol | 1.1.1.35 | NC_022997_1_2403866_2401920 | -
rxn07689 | Acetyl-CoA + (+)-7-Isojasmonic acid CoA ⇌ CoA + 3-Oxo-OPC4-CoA | cytosol | 2.3.1.9, 2.3.1.16 | NC_022997_1_2401796_2400543 | -
rxn07688 | NAD + 3-Hydroxy-OPC4-CoA ⇌ H+ + NADH + 3-Oxo-OPC4-CoA | cytosol | 1.1.1.35 | NC_022997_1_2403866_2401920 | -
rxn07727 | Acetyl-CoA + (4Z,7Z,10Z,13Z,16Z,19Z)-Docosahexaenoyl-CoA ⇌ CoA + (6Z,9Z,12Z,15Z,18Z,21Z)-3-Oxotetracosahexa-6,9,12,15,18,21-enoyl-CoA | cytosol | 2.3.1.9, 2.3.1.16 | NC_022997_1_2401796_2400543 | -
rxn07743 | Acetyl-CoA + (4Z,7Z,10Z,13Z,16Z)-Docosapentaenoyl-CoA ⇌ CoA + (6Z,9Z,12Z,15Z,18Z)-3-Oxotetracosapenta-6,9,12,15,18-enoyl-CoA | cytosol | 2.3.1.9, 2.3.1.16 | NC_022997_1_2401796_2400543 | -
7-methyl-3-oxo-6-octenoyl-CoA:acetyl-CoA C-acyltransferase | CoA + 7-Methyl-3-oxo-6-octenoyl-CoA ⇌ Acetyl-CoA + 5-Methylhex-4-enoyl-CoA | cytosol | 2.3.1.9, 2.3.1.16 | NC_022997_1_2401796_2400543 | -
3-methylcrotonyl-CoA:acetyl-CoA C-acyltransferase | CoA + 5-Methyl-3-oxo-4-hexenoyl-CoA ⇌ H+ + Acetyl-CoA + Dimethylacryloyl-CoA | cytosol | 2.3.1.9, 2.3.1.16 | NC_022997_1_2401796_2400543 | -
(S)-3-Hydroxybutanoyl-CoA:NAD+ oxidoreductase | NAD + (S)-3-Hydroxybutyryl-CoA ⇌ H+ + NADH + Acetoacetyl-CoA | cytosol | 1.1.1.35 | NC_022997_1_2403866_2401920 | -
3alpha,7alpha,24-trihydroxy-5beta-cholestanoyl-CoA:NAD+ oxidoreductase | NAD + 3alpha,7alpha,24-Trihydroxy-5beta-cholestanoyl-CoA ⇌ H+ + NADH + 3alpha,7alpha-Dihydroxy-5beta-24-oxocholestanoyl-CoA | cytosol | 1.1.1.35 | NC_022997_1_2403866_2401920 | -
acetyl-CoA C-acyltransferase, putative / 3-ketoacyl-CoA thiolase, putative | CoA + 3alpha,7alpha-Dihydroxy-5beta-24-oxocholestanoyl-CoA → Propionyl-CoA + Chenodeoxyglycocholoyl-CoA | cytosol | 2.3.1.9, 2.3.1.16 | NC_022997_1_2401796_2400543 | -
3alpha,7alpha,12alpha,24-tetrahydroxy-5beta-cholestanoyl-CoA:NAD+ oxidoreductase | NAD + 3alpha,7alpha,12alpha,24-Tetrahydroxy-5beta-cholestanoyl-CoA ⇌ H+ + NADH + 3alpha,7alpha,12alpha-Trihydroxy-5beta-24-oxocholestanoyl-CoA | cytosol | 1.1.1.35 | NC_022997_1_2403866_2401920 | -
3alpha,7alpha,12alpha,24-tetrahydroxy-5beta-cholestanoyl-CoA:NAD+ oxidoreductase | NAD + (24R,25R)-3alpha,7alpha,12alpha,24-Tetrahydroxy-5beta-cholestan-26- oyl-CoA ⇌ H+ + NADH + 3alpha,7alpha,12alpha-Trihydroxy-5beta-24-oxocholestanoyl-CoA | cytosol | 1.1.1.35 | NC_022997_1_2403866_2401920 | -
(3S)-3-Hydroxyacyl-CoA:NAD+ oxidoreductase | NAD + (Hydroxymethylphenyl)succinyl-CoA ⇌ H+ + NADH + Benzoylsuccinyl-CoA | cytosol | 1.1.1.35 | NC_022997_1_2403866_2401920 | -
(S)-3-hydroxyacyl-CoA:NAD+ oxidoreductase | H+ + NADH + 3-Oxoadipyl-CoA → NAD + (3S)-3-Hydroxyadipyl-CoA | cytosol | 1.1.1.35 | NC_022997_1_2403866_2401920 | -
3-hydroxy-5-methylhex-4-enoyl-CoA:NAD+ oxidoreductase | NAD + 3-Hydroxy-5-methylhex-4-enoyl-CoA ⇌ H+ + NADH + 5-Methyl-3-oxo-4-hexenoyl-CoA | cytosol | 1.1.1.35 | NC_022997_1_2403866_2401920 | -
3-hydroxyacyl-CoA dehydrogenase (3-oxooctadecanoyl-CoA) | NAD + (S)-3-Hydroxyoctadecanoyl-CoA → H+ + NADH + 3-Oxostearoyl-CoA | cytosol | 1.1.1.35 | NC_022997_1_2403866_2401920 | -
3-ketoacyl-CoA thiolase | CoA + 3-Oxostearoyl-CoA → H+ + Acetyl-CoA + Palmitoyl-CoA | cytosol | 2.3.1.9, 2.3.1.16 | NC_022997_1_2401796_2400543 | -
3-Hydroxy-2-methylpropanoate:NAD+ oxidoreductase | NAD + (2R)-3-hydroxy-2-methylpropanoate ⇌ H+ + NADH + (2S)-2-methyl-3-oxopropanoate | cytosol | 1.1.1.35 | NC_022997_1_2403866_2401920 | -

Subsystem: androstenedione degradation II (anaerobic)